Lreu_ca_0531 (Lactobacillus_reuteri_MM41A_GEM): Anaplerotic Reactions
Organism: Limosilactobacillus reuteri
3 reactions and 4 genes.
The model file names no subsystems; reactions are grouped by the subsystem or pathway that their identifiers have in BiGG, VMH, KEGG or MetaCyc, so a group may be only a fragment of its pathway.

1. Malic enzyme (NAD) (ME1), EC 1.1.1.38, 1.1.1.39
   L-Malate + NAD+ → CO2 + NADH + Pyruvate  (cytosol)
   Genes: G_MBLCLPDI_01690

2. Inorganic diphosphatase (PPA), EC 3.6.1.1
   H2O + Diphosphate → H+ + 2 Phosphate  (cytosol)
   Genes: G_MBLCLPDI_00222 or G_MBLCLPDI_00367 or G_MBLCLPDI_00873

3. Inorganic triphosphatase (PPA2), EC 3.6.1.25
   H2O + Inorganic triphosphate → H+ + Phosphate + Diphosphate  (cytosol)
   Genes: G_MBLCLPDI_00222 or G_MBLCLPDI_00367